Biosynthesis of cofactors - Halomonas sp. 'Soap Lake #7' (part 2 of 2)
KEGG pathway haso01240
Organism: Halomonas sp. 'Soap Lake #7' (Prokaryotes > Bacteria > other Gammaproteobacteria > Halomonas)
Derived from the reference map by orthology, which does not show that the pathway is active here.
Only part of this genome's gene assignments is listed here.

Lipoic acid biosynthesis, plants and bacteria, octanoyl-ACP => dihydrolipoyl-E2/H (module M00881, complete in this genome):
4) [Glycine cleavage system H]-N6-octanoyl-L-lysine => Dihydrolipoylprotein. [Glycine cleavage system H]-N6-octanoyl-L-lysine + [Fe-S] cluster scaffold protein carrying a [4Fe-4S]2+ cluster + 2 S-Adenosyl-L-methionine + 2 Reduced [2Fe-2S] ferredoxin + 8 H+ <=> Dihydrolipoylprotein + [Fe-S] cluster scaffold protein + 2 Hydrogen sulfide + 4 Fe2+ + 2 L-Methionine + 2 5'-Deoxyadenosine + 2 Oxidized [2Fe-2S] ferredoxin (R12424, EC 2.8.1.8). Catalysed by lipoyl synthase: B2G49_08765.

Glutathione biosynthesis, glutamate => glutathione (module M00118, complete in this genome):
1) L-Glutamate => gamma-L-Glutamyl-L-cysteine. ATP + L-Glutamate + L-Cysteine <=> ADP + Orthophosphate + gamma-L-Glutamyl-L-cysteine (R00894, EC 6.3.2.2). Catalysed by glutamate---cysteine ligase: B2G49_10545.
2) gamma-L-Glutamyl-L-cysteine => Glutathione. ATP + gamma-L-Glutamyl-L-cysteine + Glycine <=> ADP + Orthophosphate + Glutathione (R00497, EC 6.3.2.3). Catalysed by glutathione synthase: B2G49_19240.

Cobalamin biosynthesis, aerobic, uroporphyrinogen III => precorrin 2 => cobyrinate a,c-diamide (module M00925, partly present):
1) Uroporphyrinogen III => Precorrin 2. Reaction R03194 (B2G49_01720, B2G49_18075), as in step 6 of module M00846.
2) Precorrin 2 => Precorrin 3A. S-Adenosyl-L-methionine + Precorrin 2 <=> S-Adenosyl-L-homocysteine + Precorrin 3A + H+ (R03948, EC 2.1.1.130). Catalysed by precorrin-2/cobalt-factor-2 C20-methyltransferase: B2G49_09365.
3) Precorrin 3A => Precorrin 3B. Precorrin 3A + Oxygen + NADH + H+ <=> Precorrin 3B + NAD+ + H2O (R05217, EC 1.14.13.83). Catalysed by precorrin-3B synthase: B2G49_09375.
4) Precorrin 3B => Precorrin 4. S-Adenosyl-L-methionine + Precorrin 3B <=> S-Adenosyl-L-homocysteine + Precorrin 4 (R05180, EC 2.1.1.131). Catalysed by precorrin-3B C17-methyltransferase / cobalt-factor III methyltransferase: B2G49_09360.
5) Precorrin 4 => Precorrin 5. S-Adenosyl-L-methionine + Precorrin 4 <=> S-Adenosyl-L-homocysteine + Precorrin 5 (R05181, EC 2.1.1.133). Catalysed by precorrin-4/cobalt-precorrin-4 C11-methyltransferase: B2G49_09340.
6) Precorrin 5 => Precorrin 6X. Precorrin 6X + Acetate + S-Adenosyl-L-homocysteine <=> Precorrin 5 + S-Adenosyl-L-methionine + H2O (R05219, EC 2.1.1.152). Catalysed by precorrin-6A synthase: B2G49_09335.
7) Precorrin 6X => Precorrin 6Y. Precorrin 6Y + NADP+ <=> Precorrin 6X + NADPH + H+ (R05150, EC 1.3.1.54). Catalysed by precorrin-6A/cobalt-precorrin-6A reductase: B2G49_09355.
8) Precorrin 6Y => Precorrin 8X. 2 S-Adenosyl-L-methionine + Precorrin 6Y <=> 2 S-Adenosyl-L-homocysteine + Precorrin 8X + CO2 (R05149, EC 2.1.1.132). Catalysed by precorrin-6B C5,15-methyltransferase / cobalt-precorrin-6B C5,C15-methyltransferase: B2G49_09350.
9) Precorrin 8X <=> Hydrogenobyrinate (R05177, EC 5.4.99.61). Catalysed by precorrin-8X/cobalt-precorrin-8 methylmutase: cobH (B2G49_09370).
10) Hydrogenobyrinate => Hydrogenobyrinate a,c diamide. Hydrogenobyrinate + 2 L-Glutamine + 2 ATP + 2 H2O <=> Hydrogenobyrinate a,c diamide + 2 Orthophosphate + 2 L-Glutamate + 2 ADP (R05224, EC 6.3.5.9). Catalysed by cobyrinic acid a,c-diamide synthase: B2G49_09390.
11) Hydrogenobyrinate a,c diamide => Cob(II)yrinate a,c diamide. Hydrogenobyrinate a,c diamide + Cobalt ion + ATP + H2O <=> Cob(II)yrinate a,c diamide + Orthophosphate + ADP + H+ (R05227, EC 6.6.1.2). Catalysed by cobaltochelatase CobN: B2G49_01005, B2G49_09380.

Cobalamin biosynthesis, anaerobic, uroporphyrinogen III => sirohydrochlorin => cobyrinate a,c-diamide (module M00924, partly present):
1) Uroporphyrinogen III => Precorrin 2. Reaction R03194 (B2G49_01720, B2G49_18075), as in step 6 of module M00846.
2) Precorrin 2 => Sirohydrochlorin. Reaction R03947 (B2G49_01720), as in step 7 of module M00846.
3) Sirohydrochlorin => Cobalt-sirohydrochlorin. Reaction R05807.
4) Cobalt-sirohydrochlorin => Cobalt-factor III. Cobalt-sirohydrochlorin + S-Adenosyl-L-methionine <=> Cobalt-factor III + S-Adenosyl-L-homocysteine (R05808, EC 2.1.1.151). Catalysed by precorrin-2/cobalt-factor-2 C20-methyltransferase: B2G49_09365.
5) Cobalt-factor III => Cobalt-precorrin 4. S-Adenosyl-L-methionine + Cobalt-factor III + Reduced acceptor <=> S-Adenosyl-L-homocysteine + Cobalt-precorrin 4 + Acceptor (R11580, EC 2.1.1.272). Catalysed by precorrin-3B C17-methyltransferase / cobalt-factor III methyltransferase: B2G49_09360.
6) Cobalt-precorrin 4 => Cobalt-precorrin 5A. Cobalt-precorrin 4 + S-Adenosyl-L-methionine <=> Cobalt-precorrin 5A + S-Adenosyl-L-homocysteine (R05810, EC 2.1.1.271). Catalysed by precorrin-4/cobalt-precorrin-4 C11-methyltransferase: B2G49_09340.
7) Cobalt-precorrin 5A => Cobalt-precorrin 5B. Cobalt-precorrin 5A + H2O <=> Cobalt-precorrin 5B + Acetaldehyde (R07772, EC 3.7.1.12). Catalysed by cobalt-precorrin 5A hydrolase: B2G49_09345.
8) Cobalt-precorrin 5B => Cobalt-precorrin 6. Reaction R07773.
9) Cobalt-precorrin 6 => Cobalt-dihydro-precorrin 6. Cobalt-precorrin 6 + NADH + H+ <=> Cobalt-dihydro-precorrin 6 + NAD+ (R05812, EC 1.3.1.106). Catalysed by precorrin-6A/cobalt-precorrin-6A reductase: B2G49_09355.
10) Cobalt-dihydro-precorrin 6 => Cobalt-precorrin 7. Cobalt-dihydro-precorrin 6 + S-Adenosyl-L-methionine <=> Cobalt-precorrin 7 + S-Adenosyl-L-homocysteine + CO2 (R07774, EC 2.1.1.196). Catalysed by precorrin-6B C5,15-methyltransferase / cobalt-precorrin-6B C5,C15-methyltransferase: B2G49_09350.
11) Cobalt-precorrin 7 => Cobalt-precorrin 8. Cobalt-precorrin 7 + S-Adenosyl-L-methionine <=> Cobalt-precorrin 8 + S-Adenosyl-L-homocysteine (R07775, EC 2.1.1.289). Catalysed by precorrin-6B C5,15-methyltransferase / cobalt-precorrin-6B C5,C15-methyltransferase: B2G49_09350.
12) Cobalt-precorrin 8 <=> Cobyrinate (R05814, EC 5.4.99.60). Catalysed by precorrin-8X/cobalt-precorrin-8 methylmutase: cobH.
13) Cobyrinate => Cob(II)yrinate a,c diamide. Cobyrinate + 2 L-Glutamine + 2 ATP + 2 H2O <=> Cob(II)yrinate a,c diamide + 2 L-Glutamate + 2 ADP + 2 Orthophosphate (R05815, EC 6.3.5.11). Catalysed by cobyrinic acid a,c-diamide synthase: B2G49_09390.

Pimeloyl-ACP biosynthesis, BioC-BioH pathway, malonyl-ACP => pimeloyl-ACP (module M00572, partly present):
1) Malonyl-[acyl-carrier protein] => Malonyl-[acp] methyl ester. S-Adenosyl-L-methionine + Malonyl-[acyl-carrier protein] <=> S-Adenosyl-L-homocysteine + Malonyl-[acp] methyl ester (R09543, EC 2.1.1.197). Catalysed by malonyl-CoA O-methyltransferase: B2G49_13470.
2) Malonyl-[acp] methyl ester => 3-Ketoglutaryl-[acp] methyl ester. Malonyl-[acp] methyl ester + Malonyl-[acyl-carrier protein] <=> 3-Ketoglutaryl-[acp] methyl ester + CO2 + Acyl-carrier protein (R10115, EC 2.3.1.179, 2.3.1.41). Catalysed by 3-oxoacyl-[acyl-carrier-protein] synthase I: B2G49_19765; 3-oxoacyl-[acyl-carrier-protein] synthase II: B2G49_00720, B2G49_05485.
3) 3-Ketoglutaryl-[acp] methyl ester => 3-Hydroxyglutaryl-[acp] methyl ester. 3-Ketoglutaryl-[acp] methyl ester + NADPH + H+ <=> 3-Hydroxyglutaryl-[acp] methyl ester + NADP+ (R10116, EC 1.1.1.100). Catalysed by 3-oxoacyl-[acyl-carrier protein] reductase: fabG (B2G49_05475), fabG (B2G49_06525), B2G49_17210, B2G49_20745.
4) 3-Hydroxyglutaryl-[acp] methyl ester => Enoylglutaryl-[acp] methyl ester. 3-Hydroxyglutaryl-[acp] methyl ester <=> Enoylglutaryl-[acp] methyl ester + H2O (R10117, EC 4.2.1.59). Catalysed by 3-hydroxyacyl-[acyl-carrier-protein] dehydratase: B2G49_13885.
5) Enoylglutaryl-[acp] methyl ester => Glutaryl-[acp] methyl ester. Reaction R10118.
6) Glutaryl-[acp] methyl ester => 3-Ketopimeloyl-[acp] methyl ester. Glutaryl-[acp] methyl ester + Malonyl-[acyl-carrier protein] <=> 3-Ketopimeloyl-[acp] methyl ester + CO2 + Acyl-carrier protein (R10119, EC 2.3.1.179, 2.3.1.41). Catalysed by 3-oxoacyl-[acyl-carrier-protein] synthase I: B2G49_19765; 3-oxoacyl-[acyl-carrier-protein] synthase II: B2G49_00720, B2G49_05485.
7) 3-Ketopimeloyl-[acp] methyl ester => 3-Hydroxypimeloyl-[acp] methyl ester. 3-Ketopimeloyl-[acp] methyl ester + NADPH + H+ <=> 3-Hydroxypimeloyl-[acp] methyl ester + NADP+ (R10120, EC 1.1.1.100). Catalysed by 3-oxoacyl-[acyl-carrier protein] reductase: fabG, B2G49_17210, B2G49_20745.
8) 3-Hydroxypimeloyl-[acp] methyl ester => Enoylpimeloyl-[acp] methyl ester. 3-Hydroxypimeloyl-[acp] methyl ester <=> Enoylpimeloyl-[acp] methyl ester + H2O (R10121, EC 4.2.1.59). Catalysed by 3-hydroxyacyl-[acyl-carrier-protein] dehydratase: B2G49_13885.
9) Enoylpimeloyl-[acp] methyl ester => Pimeloyl-[acyl-carrier protein] methyl ester. Reaction R10122.
10) Pimeloyl-[acyl-carrier protein] methyl ester => Pimeloyl-[acyl-carrier protein]. Pimeloyl-[acyl-carrier protein] methyl ester + H2O <=> Pimeloyl-[acyl-carrier protein] + Methanol (R09725, EC 3.1.1.85). Catalysed by pimeloyl-[acyl-carrier protein] methyl ester esterase: B2G49_13465.

Tetrahydrofolate biosynthesis, mediated by ribA and trpF, GTP => THF (module M00840, partly present):
1) GTP => 2,5-Diamino-6-(5-phospho-D-ribosylamino)pyrimidin-4(3H)-one. Reaction R00425 (B2G49_02810, B2G49_17695, B2G49_10635), as in step 1 of module M00125.
2) 2,5-Diamino-6-(5-phospho-D-ribosylamino)pyrimidin-4(3H)-one => Dihydroneopterin phosphate. Reaction R11072.
3) Dihydroneopterin phosphate => 7,8-Dihydroneopterin. Reaction R04621.
4) 7,8-Dihydroneopterin => 6-(Hydroxymethyl)-7,8-dihydropterin. 7,8-Dihydroneopterin <=> Glycolaldehyde + 6-(Hydroxymethyl)-7,8-dihydropterin (R03504, EC 4.1.2.25). Catalysed by 7,8-dihydroneopterin aldolase/epimerase/oxygenase: B2G49_12430.
5) 6-(Hydroxymethyl)-7,8-dihydropterin => 6-Hydroxymethyl-7,8-dihydropterin diphosphate. ATP + 6-(Hydroxymethyl)-7,8-dihydropterin <=> AMP + 6-Hydroxymethyl-7,8-dihydropterin diphosphate (R03503, EC 2.7.6.3). Catalysed by 2-amino-4-hydroxy-6-hydroxymethyldihydropteridine diphosphokinase: B2G49_12435, B2G49_14590, B2G49_17610.
6) From the product of step 4: 6-(Hydroxymethyl)-7,8-dihydropterin => Dihydropteroate. 6-(Hydroxymethyl)-7,8-dihydropterin + 4-Aminobenzoate <=> Dihydropteroate + H2O (R03066, EC 2.5.1.15). Catalysed by dihydropteroate synthase: B2G49_20905.
7) From the product of step 5: 6-Hydroxymethyl-7,8-dihydropterin diphosphate => Dihydropteroate. 6-Hydroxymethyl-7,8-dihydropterin diphosphate + 4-Aminobenzoate <=> Diphosphate + Dihydropteroate (R03067, EC 2.5.1.15). Catalysed by dihydropteroate synthase: B2G49_20905.
8) Dihydropteroate => Dihydrofolate. ATP + Dihydropteroate + L-Glutamate <=> ADP + Orthophosphate + Dihydrofolate (R02237, EC 6.3.2.12, 6.3.2.17). Catalysed by dihydrofolate synthase / folylpolyglutamate synthase: B2G49_08345.
9) Dihydrofolate <=> Tetrahydrofolate. Tetrahydrofolate + NAD+ <=> Dihydrofolate + NADH + H+ (R00936, EC 1.5.1.3). Catalysed by dihydrofolate reductase: B2G49_04105. Alternatively: Tetrahydrofolate + NADP+ <=> Dihydrofolate + NADPH + H+ (R00939, EC 1.5.1.3). Catalysed by dihydrofolate reductase: B2G49_04105.

De novo pyrimidine biosynthesis, glutamine (+ PRPP) => UMP (module M00051, partly present):
1) L-Glutamine => Carbamoyl phosphate. 2 ATP + L-Glutamine + HCO3- + H2O <=> 2 ADP + Orthophosphate + L-Glutamate + Carbamoyl phosphate (R00575, EC 6.3.5.5). Catalysed by carbamoyl-phosphate synthase large subunit: carB (B2G49_20880); carbamoyl-phosphate synthase small subunit: B2G49_20875.
2) Carbamoyl phosphate => N-Carbamoyl-L-aspartate. Carbamoyl phosphate + L-Aspartate <=> Orthophosphate + N-Carbamoyl-L-aspartate (R01397, EC 2.1.3.2). Catalysed by aspartate carbamoyltransferase catalytic subunit: B2G49_19255.
3) N-Carbamoyl-L-aspartate => (S)-Dihydroorotate. (S)-Dihydroorotate + H2O <=> N-Carbamoyl-L-aspartate (R01993, EC 3.5.2.3). Catalysed by dihydroorotase: B2G49_00915, B2G49_06975.
4) (S)-Dihydroorotate => Orotate. (S)-Dihydroorotate + Quinone <=> Orotate + Hydroquinone (R01868, EC 1.3.5.2). Catalysed by dihydroorotate dehydrogenase: B2G49_03470.
5) Orotate + 5-Phospho-alpha-D-ribose 1-diphosphate => Orotidine 5'-phosphate. Orotidine 5'-phosphate + Diphosphate <=> Orotate + 5-Phospho-alpha-D-ribose 1-diphosphate (R01870, EC 2.4.2.10). Catalysed by orotate phosphoribosyltransferase: B2G49_18775.
6) Orotidine 5'-phosphate => UMP. Orotidine 5'-phosphate <=> UMP + CO2 (R00965, EC 4.1.1.23). Catalysed by orotidine-5'-phosphate decarboxylase: B2G49_10350.

NAD biosynthesis, tryptophan => quinolinate => NAD (module M00912, partly present):
1) L-Tryptophan => L-Formylkynurenine. L-Tryptophan + Oxygen <=> L-Formylkynurenine (R00678, EC 1.13.11.11). Catalysed by tryptophan 2,3-dioxygenase: B2G49_06060.
2) L-Formylkynurenine => L-Kynurenine. L-Formylkynurenine + H2O <=> Formate + L-Kynurenine (R01959, EC 3.5.1.9). Catalysed by arylformamidase: B2G49_06050, B2G49_10535.
3) L-Kynurenine => 3-Hydroxy-L-kynurenine. Reaction R01960.
4) 3-Hydroxy-L-kynurenine => 3-Hydroxyanthranilate. 3-Hydroxy-L-kynurenine + H2O <=> 3-Hydroxyanthranilate + L-Alanine (R02668, EC 3.7.1.3). Catalysed by kynureninase: B2G49_06055.
5) 3-Hydroxyanthranilate => 2-Amino-3-carboxymuconate semialdehyde. Reaction R02665.
6) 2-Amino-3-carboxymuconate semialdehyde => Quinolinate. Quinolinate + H2O <=> 2-Amino-3-carboxymuconate semialdehyde (R04293). Non-enzymatic.
7) Quinolinate => Nicotinate D-ribonucleotide. Reaction R03348 (B2G49_00140), as in step 3 of module M00115.
8) Nicotinate D-ribonucleotide => Deamino-NAD+. Reaction R03005 (B2G49_08815), as in step 4 of module M00115.
9) Deamino-NAD+ => NAD+. Reaction R00257 (B2G49_21115), as in step 5 of module M00115.

Thiamine biosynthesis, prokaryotes, AIR (+ DXP/glycine) => TMP/TPP (module M00895, partly present):
1) Sulfur-carrier protein => Adenylyl-[sulfur-carrier protein]. Reaction R07459.
2) Adenylyl-[sulfur-carrier protein] => Thiocarboxy-[sulfur-carrier protein]. Reaction R07461.
3) New starting compound: Glycine => Iminoglycine. Glycine + Oxygen <=> Iminoglycine + Hydrogen peroxide (R07463, EC 1.4.3.19). Catalysed by glycine oxidase: B2G49_21105.
4) 1-Deoxy-D-xylulose 5-phosphate + Iminoglycine + Thiocarboxy-[sulfur-carrier protein] => 2-[(2R,5Z)-2-Carboxy-4-methylthiazol-5(2H)-ylidene]ethyl phosphate. 1-Deoxy-D-xylulose 5-phosphate + Iminoglycine + Thiocarboxy-[sulfur-carrier protein] <=> 2-[(2R,5Z)-2-Carboxy-4-methylthiazol-5(2H)-ylidene]ethyl phosphate + Sulfur-carrier protein + 2 H2O (R10247, EC 2.8.1.10). Catalysed by thiazole synthase: B2G49_17910.
5) 2-[(2R,5Z)-2-Carboxy-4-methylthiazol-5(2H)-ylidene]ethyl phosphate => 2-(2-Carboxy-4-methylthiazol-5-yl)ethyl phosphate. Reaction R09977.
6) New starting compound: Aminoimidazole ribotide => 4-Amino-2-methyl-5-(phosphooxymethyl)pyrimidine. Aminoimidazole ribotide + S-Adenosyl-L-methionine <=> 4-Amino-2-methyl-5-(phosphooxymethyl)pyrimidine + 5'-Deoxyadenosine + L-Methionine + Formate + CO (R03472, EC 4.1.99.17). Catalysed by phosphomethylpyrimidine synthase: B2G49_02140.
7) 4-Amino-2-methyl-5-(phosphooxymethyl)pyrimidine => 4-Amino-5-hydroxymethyl-2-methylpyrimidine diphosphate. ATP + 4-Amino-2-methyl-5-(phosphooxymethyl)pyrimidine <=> ADP + 4-Amino-5-hydroxymethyl-2-methylpyrimidine diphosphate (R04509, EC 2.7.4.7). Catalysed by hydroxymethylpyrimidine/phosphomethylpyrimidine kinase: B2G49_17990, B2G49_18970.
8) 4-Amino-5-hydroxymethyl-2-methylpyrimidine diphosphate + 2-(2-Carboxy-4-methylthiazol-5-yl)ethyl phosphate => Thiamin monophosphate. 4-Amino-5-hydroxymethyl-2-methylpyrimidine diphosphate + 2-(2-Carboxy-4-methylthiazol-5-yl)ethyl phosphate <=> Thiamin monophosphate + Diphosphate + CO2 (R10712, EC 2.5.1.3). Catalysed by thiamine-phosphate pyrophosphorylase: B2G49_20155.
9) Thiamin monophosphate => Thiamin diphosphate. ATP + Thiamin monophosphate <=> ADP + Thiamin diphosphate (R00617, EC 2.7.4.16). Catalysed by thiamine-monophosphate kinase: B2G49_10620.

C1-unit interconversion, prokaryotes (module M00140, partly present):
1) Tetrahydrofolate => 5,10-Methylenetetrahydrofolate. 5,10-Methylenetetrahydrofolate + Glycine + H2O <=> Tetrahydrofolate + L-Serine (R00945, EC 2.1.2.1). Catalysed by glycine hydroxymethyltransferase: glyA (B2G49_02040), glyA (B2G49_10710), glyA (B2G49_16330).
2) 5,10-Methylenetetrahydrofolate <=> 5,10-Methenyltetrahydrofolate. 5,10-Methylenetetrahydrofolate + NADP+ <=> 5,10-Methenyltetrahydrofolate + NADPH (R01220, EC 1.5.1.5). Catalysed by methylenetetrahydrofolate dehydrogenase (NADP+) / methenyltetrahydrofolate cyclohydrolase: B2G49_06985.
3) 5,10-Methenyltetrahydrofolate <=> 10-Formyltetrahydrofolate. 5,10-Methenyltetrahydrofolate + H2O <=> 10-Formyltetrahydrofolate + H+ (R01655, EC 3.5.4.9). Catalysed by methylenetetrahydrofolate dehydrogenase (NADP+) / methenyltetrahydrofolate cyclohydrolase: B2G49_06985.
4) 10-Formyltetrahydrofolate => Tetrahydrofolate. Reaction R00943.

Further reactions:
- Coproporphyrin III => Fe-coproporphyrin III. Fe-coproporphyrin III + 2 H+ <=> Coproporphyrin III + Fe2+ (R11329, EC 4.99.1.9). Catalysed by protoporphyrin/coproporphyrin ferrochelatase: B2G49_11160.
- Glycine => 5-Aminolevulinate. Succinyl-CoA + Glycine <=> 5-Aminolevulinate + CoA + CO2 (R00830, EC 2.3.1.37). Catalysed by 5-aminolevulinate synthase: B2G49_16530.
- D-Glucose 1-phosphate => UDP-glucose. UTP + D-Glucose 1-phosphate <=> Diphosphate + UDP-glucose (R00289, EC 2.7.7.9). Catalysed by UTP--glucose-1-phosphate uridylyltransferase: B2G49_04375.
- UDP-glucose => UDP-glucuronate. UDP-glucose + H2O + 2 NAD+ <=> UDP-glucuronate + 2 NADH + 2 H+ (R00286, EC 1.1.1.22). Catalysed by UDPglucose 6-dehydrogenase: B2G49_04180, B2G49_07165.
- 3-Aminopropanal => beta-Alanine. 3-Aminopropanal + NAD+ + H2O <=> beta-Alanine + NADH + H+ (R00904, EC 1.2.1.3). Catalysed by aldehyde dehydrogenase (NAD+): B2G49_15590, B2G49_15635, B2G49_18605.
- 8-Amino-7-(carboxyamino)nonanoate => Dethiobiotin. 8-Amino-7-(carboxyamino)nonanoate + ATP <=> Dethiobiotin + ADP + Orthophosphate (R12934, EC 6.3.3.3). Catalysed by dethiobiotin synthetase: B2G49_13475.
- Chorismate => 4-Amino-4-deoxychorismate. Chorismate + L-Glutamine <=> 4-Amino-4-deoxychorismate + L-Glutamate (R01716, EC 2.6.1.85). Catalysed by para-aminobenzoate synthetase component I: B2G49_10385.
- 4-Amino-4-deoxychorismate => 4-Aminobenzoate. 4-Amino-4-deoxychorismate <=> 4-Aminobenzoate + Pyruvate (R05553, EC 4.1.3.38). Catalysed by 4-amino-4-deoxychorismate lyase: B2G49_05490.
- Phylloquinone => Phylloquinol. Phylloquinone + NADH + H+ <=> Phylloquinol + NAD+ (R03816, EC 1.6.5.2). Catalysed by NAD(P)H dehydrogenase (quinone): B2G49_02685; NAD(P)H dehydrogenase (quinone): B2G49_07330, B2G49_09140, B2G49_11325.
- Heme => Heme O. Heme + H2O + trans,trans-Farnesyl diphosphate <=> Heme O + Diphosphate (R07411, EC 2.5.1.141). Catalysed by heme o synthase: B2G49_02015.
- Heme O => Heme A. Heme O + H2O + 2 Acceptor <=> Heme A + 2 Reduced acceptor (R07412, EC 1.17.99.9). Catalysed by heme a synthase: B2G49_07860.
- GTP => 7,8-Dihydroneopterin 3'-triphosphate. GTP + H2O <=> 7,8-Dihydroneopterin 3'-triphosphate + Formate (R00424, EC 3.5.4.16). Catalysed by GTP cyclohydrolase IA: B2G49_06555; GTP cyclohydrolase IB: B2G49_12625.
- 4-Methyl-5-(2-phosphooxyethyl)thiazole + 4-Amino-5-hydroxymethyl-2-methylpyrimidine diphosphate => Thiamin monophosphate. 4-Amino-5-hydroxymethyl-2-methylpyrimidine diphosphate + 4-Methyl-5-(2-phosphooxyethyl)thiazole <=> Diphosphate + Thiamin monophosphate (R03223, EC 2.5.1.3). Catalysed by thiamine-phosphate pyrophosphorylase: B2G49_20155.
- Menaquinone => Menaquinol. Menaquinone + H+ + NADH <=> Menaquinol + NAD+ (R02964, EC 1.6.5.2). Catalysed by NAD(P)H dehydrogenase (quinone): B2G49_02685; NAD(P)H dehydrogenase (quinone): B2G49_07330, B2G49_09140, B2G49_11325.
- NAD+ => NADP+. ATP + NAD+ <=> ADP + NADP+ (R00104, EC 2.7.1.23). Catalysed by NAD+ kinase: B2G49_09805.
- Dihydrofolate <=> Folate. Dihydrofolate + NAD+ <=> Folate + NADH + H+ (R02235, EC 1.5.1.3). Catalysed by dihydrofolate reductase: B2G49_04105.
- Folate => Tetrahydrofolate. Tetrahydrofolate + 2 NAD+ <=> Folate + 2 NADH + 2 H+ (R00937, EC 1.5.1.3). Catalysed by dihydrofolate reductase: B2G49_04105.
- Tetrahydrofolate <=> THF-L-glutamate. ATP + Tetrahydrofolate + L-Glutamate <=> ADP + Orthophosphate + THF-L-glutamate (R00942, EC 6.3.2.17). Catalysed by dihydrofolate synthase / folylpolyglutamate synthase: B2G49_08345.
- Folate => Tetrahydrofolate. Tetrahydrofolate + 2 NADP+ <=> Folate + 2 NADPH + 2 H+ (R00940, EC 1.5.1.3). Catalysed by dihydrofolate reductase: B2G49_04105.
- Dihydrofolate <=> Folate. Dihydrofolate + NADP+ <=> Folate + NADPH + H+ (R02236, EC 1.5.1.3). Catalysed by dihydrofolate reductase: B2G49_04105.
- Thiamine => 5-(2-Hydroxyethyl)-4-methylthiazole + 4-Amino-5-hydroxymethyl-2-methylpyrimidine. Thiamine + H2O <=> 4-Amino-5-hydroxymethyl-2-methylpyrimidine + 5-(2-Hydroxyethyl)-4-methylthiazole + H+ (R02133, EC 3.5.99.2). Catalysed by thiaminase (transcriptional activator TenA): B2G49_02145.
- 4-Amino-5-hydroxymethyl-2-methylpyrimidine => 4-Amino-2-methyl-5-(phosphooxymethyl)pyrimidine. ATP + 4-Amino-5-hydroxymethyl-2-methylpyrimidine <=> ADP + 4-Amino-2-methyl-5-(phosphooxymethyl)pyrimidine (R03471, EC 2.7.1.49). Catalysed by hydroxymethylpyrimidine/phosphomethylpyrimidine kinase: B2G49_17990, B2G49_18970.
- 5-(2-Hydroxyethyl)-4-methylthiazole => 4-Methyl-5-(2-phosphooxyethyl)thiazole. ATP + 5-(2-Hydroxyethyl)-4-methylthiazole <=> ADP + 4-Methyl-5-(2-phosphooxyethyl)thiazole (R04448, EC 2.7.1.50). Catalysed by hydroxyethylthiazole kinase: B2G49_20160.
- Enzyme N6-(dihydrolipoyl)lysine <=> Enzyme N6-(lipoyl)lysine. Enzyme N6-(dihydrolipoyl)lysine + NAD+ <=> Enzyme N6-(lipoyl)lysine + NADH + H+ (R07618, EC 1.8.1.4). Catalysed by dihydrolipoyl dehydrogenase: B2G49_03175, B2G49_17235.
- L-Methionine => S-Adenosyl-L-methionine. Orthophosphate + Diphosphate + S-Adenosyl-L-methionine <=> ATP + L-Methionine + H2O (R00177, EC 2.5.1.6). Catalysed by S-adenosylmethionine synthetase: B2G49_19340.
- Nicotinate => Nicotinate D-ribonucleotide. Nicotinate D-ribonucleotide + Diphosphate + ADP + Orthophosphate <=> Nicotinate + 5-Phospho-alpha-D-ribose 1-diphosphate + ATP + H2O + H+ (R01724, EC 6.3.4.21). Catalysed by nicotinate phosphoribosyltransferase: B2G49_11445.
- Cob(I)alamin => Cobamide coenzyme. ATP + Cob(I)alamin <=> Triphosphate + Cobamide coenzyme (R01492, EC 2.5.1.17). Catalysed by cob(I)alamin adenosyltransferase: B2G49_04975, B2G49_09395.
- 3-(4-Hydroxyphenyl)pyruvate => Homogentisate. 3-(4-Hydroxyphenyl)pyruvate + Oxygen <=> Homogentisate + CO2 (R02521, EC 1.13.11.27). Catalysed by 4-hydroxyphenylpyruvate dioxygenase: B2G49_16995.
- L-Cysteine => [Enzyme]-S-sulfanylcysteine. [Enzyme]-cysteine + L-Cysteine <=> [Enzyme]-S-sulfanylcysteine + L-Alanine (R07460, EC 2.8.1.7). Catalysed by cysteine desulfurase: B2G49_13310.
- Reduced FMN => Dimethylbenzimidazole. Reduced FMN + Oxygen <=> Dimethylbenzimidazole + D-Erythrose 4-phosphate + H2O (R09083, EC 1.13.11.79). Catalysed by 5,6-dimethylbenzimidazole synthase: B2G49_02705.
- 7,8-Dihydrobiopterin => Tetrahydrobiopterin. Tetrahydrobiopterin + NADP+ <=> 7,8-Dihydrobiopterin + NADPH + H+ (R11765, EC 1.5.1.3). Catalysed by dihydrofolate reductase: B2G49_04105.
- THF-polyglutamate <=> THF-polyglutamate. ATP + THF-polyglutamate(n) + L-Glutamate <=> ADP + Orthophosphate + THF-polyglutamate(n+1) (R04241, EC 6.3.2.17). Catalysed by dihydrofolate synthase / folylpolyglutamate synthase: B2G49_08345.

Modules complete in this genome:
- Riboflavin biosynthesis, plants and bacteria, GTP => riboflavin/FMN/FAD (M00125)
- Adenine ribonucleotide biosynthesis, IMP => ADP,ATP (M00049)
- Pyrimidine ribonucleotide biosynthesis, UMP => UDP/UTP,CDP/CTP (M00052)
- NAD biosynthesis, aspartate => quinolinate => NAD (M00115)
- Menaquinone biosynthesis, chorismate (+ polyprenyl-PP) => menaquinol (M00116)
- Ubiquinone biosynthesis, prokaryotes, chorismate (+ polyprenyl-PP) => ubiquinol (M00117)
- Glutathione biosynthesis, glutamate => glutathione (M00118)
- Pantothenate biosynthesis, valine/L-aspartate => pantothenate (M00119)
- Coenzyme A biosynthesis, pantothenate => CoA (M00120)
- Heme biosynthesis, plants and bacteria, glutamate => heme (M00121)
- Cobalamin biosynthesis, cobyrinate a,c-diamide => cobalamin (M00122)
- Biotin biosynthesis, pimeloyl-ACP/CoA => biotin (M00123)
- Pyridoxal phosphate biosynthesis, erythrose-4P => pyridoxal-P (M00124)
- Siroheme biosynthesis, glutamyl-tRNA => siroheme (M00846)
- Lipoic acid biosynthesis, plants and bacteria, octanoyl-ACP => dihydrolipoyl-E2/H (M00881)
- Molybdenum cofactor biosynthesis, GTP => molybdenum cofactor (M00880)
